One subsystem of Roseibacterium-elongatum (paromita98/RECONSTRUCTION-OF-GENOME-SCALE-METABOLIC-MODEL), a genome-scale metabolic model of Roseicyclus elongatus: 10 reactions and 3 genes.

reaction | equation | compartment | EC | gene rule | PMID
3-cis-Dodecenoyl-CoA delta3-cis-delta2-trans-isomerase | (3Z)-Dodecenoyl-CoA <-> H+ + (2E)-Dodecenoyl-CoA | cytosol | 5.3.3.8 | NZ_CP004372_1_2295820_2297709 or NZ_CP004372_1_3503042_3505219 | -
cis,cis-3,6-Dodecadienoyl-CoA delta3-cis-delta2-trans-isomerase | cis,cis-3,6-Dodecadienoyl-CoA <-> trans,cis-Lauro-2,6-dienoyl-CoA | cytosol | 5.3.3.8 | NZ_CP004372_1_2295820_2297709 or NZ_CP004372_1_3503042_3505219 | -
hexadecenoyl-coa cis-trans isomerization | Hexadecenoyl-CoA -> H+ + (2E)-Hexadecenoyl-CoA | cytosol | 5.3.3.8 | NZ_CP004372_1_2295820_2297709 or NZ_CP004372_1_3503042_3505219 | -
Octadecenoyl-coa cis-trans isomerization | Octadecenoyl-CoA -> (2E)-Octadecenoyl-CoA | cytosol | 5.3.3.8 | NZ_CP004372_1_2295820_2297709 or NZ_CP004372_1_3503042_3505219 | -
tetradecenoyl-coa cis-trans isomerization | Tetradecenoyl-CoA -> H+ + (2E)-Tetradecenoyl-CoA | cytosol | 5.3.3.8 | NZ_CP004372_1_2295820_2297709 or NZ_CP004372_1_3503042_3505219 | -
acyl-CoA oxidase (octadecanoyl-CoA), peroxisomal | H+ + O2 + strcoa -> H2O2 + (2E)-Octadecenoyl-CoA | cytosol | 1.3.3.6 | NZ_CP004372_1_2206599_2205436 | -
acyl-CoA oxidase (hexadecanoyl-CoA), peroxisomal | O2 + Palmitoyl-CoA -> H2O2 + (2E)-Hexadecenoyl-CoA | cytosol | 1.3.3.6 | NZ_CP004372_1_2206599_2205436 | -
acyl-CoA oxidase | O2 + Myristoyl-CoA -> H2O2 + (2E)-Tetradecenoyl-CoA | cytosol | 1.3.3.6 | NZ_CP004372_1_2206599_2205436 | -
acyl-CoA oxidase (dodecanoyl-CoA), peroxisomal | O2 + Lauroyl-CoA -> H2O2 + (2E)-Dodecenoyl-CoA | cytosol | 1.3.3.6 | NZ_CP004372_1_2206599_2205436 | -
acyl-CoA oxidase (decanoyl-CoA), peroxisomal | O2 + Decanoyl-CoA -> H2O2 + (2E)-Decenoyl-CoA | cytosol | 1.3.3.6 | NZ_CP004372_1_2206599_2205436 | -

Subsystem: fatty acid beta-oxidation V (unsaturated, odd number, di-isomerase-dependent)